pyruvate fermentation to propanoate II (acrylate pathway) in Hyphomicrobium nitrativorans
Subsystem of Hyphomicrobium-nitrativorans (paromita98/RECONSTRUCTION-OF-GENOME-SCALE-METABOLIC-MODEL), a genome-scale metabolic model of Hyphomicrobium nitrativorans. It holds 3 reactions and 1 gene.

1. lactoyl-CoA:propanoate CoA-transferase, EC 2.8.3.1
   Propionate + Lactoyl-CoA <-> H+ + L-Lactate + Propionyl-CoA  (cytosol)
   Genes: NC_022997_1_2224760_2223093

2. Acetyl-CoA:propanoate CoA-transferase, EC 2.8.3.1
   Acetyl-CoA + Propionate <-> Acetate + Propionyl-CoA  (cytosol)
   Genes: NC_022997_1_2224760_2223093

3. rxn03798, EC 2.8.3.1
   Acetate + Lactoyl-CoA <-> H+ + L-Lactate + Acetyl-CoA  (cytosol)
   Genes: NC_022997_1_2224760_2223093